AGORA2 Mycobacterium abscessus 4S 0726 RB: Beta-alanine metabolism
Organism: Mycobacterium abscessus 4S 0726 RB
5 reactions and 11 genes.
Reactions are grouped by the subsystem they have in other AGORA2 strains.

1. Aminobutyraldehyde Dehydrogenase, EC 1.2.1.-, 1.2.1.19, 1.2.1.3
   4-Aminobutanal + Water + Nicotinamide adenine dinucleotide -> 4-Aminobutanoate + 2 proton + Nicotinamide adenine dinucleotide - reduced  (cytoplasm)
   Genes: HK00_RS12635 or HK00_RS06335 or HK00_RS19995 or HK00_RS21705 or HK00_RS21160 or HK00_RS04510 or HK00_RS13195 or HK00_RS21735 or HK00_RS05825
   Rhea 19108; KEGG R02549; MetaNetX MNXR95191

2. 4-Aminobutyraldehyde:nad[c]+ oxidoreductase, EC 1.2.1.3
   4-Aminobutanal + Water + Nicotinamide adenine dinucleotide phosphate <-> 4-Aminobutanoate + 2 proton + Nicotinamide adenine dinucleotide phosphate - reduced  (cytoplasm)
   Genes: HK00_RS06335 or HK00_RS12635 or HK00_RS04510 or HK00_RS13195 or HK00_RS19995 or HK00_RS21705 or HK00_RS21160
   MetaNetX MNXR14923

3. Aspartate 1-Decarboxylase, EC 4.1.1.11, 4.1.1.15
   L-aspartate + proton -> beta-alanine + Carbon dioxide  (cytoplasm)
   Genes: 1001727.3.4773.peg
   Rhea 19500; KEGG R00489; MetaNetX MNXR96077

4. B-alanine-pyruvate aminotransferase, EC 2.6.1.18
   beta-alanine + Pyruvate <-> L-alanine + 3-oxopropanoate  (cytoplasm)
   Genes: HK00_RS10555
   MetaNetX MNXR738

5. Beta-Aminopropion Aldehyde:NAD+ Oxidoreductase
   beta-Aminopropion aldehyde + Water + Nicotinamide adenine dinucleotide -> beta-alanine + 2 proton + Nicotinamide adenine dinucleotide - reduced  (cytoplasm)
   Genes: HK00_RS13195 or HK00_RS04510 or HK00_RS21160 or HK00_RS19995 or HK00_RS21705 or HK00_RS06335 or HK00_RS12635
   MetaNetX MNXR95891